Cardiolipin Biosynthesis CL(15:0/18:0/19:0/23:0) (SMP0662309)

Organism: Rattus norvegicus
Category: Metabolite Pathway / Metabolic
Propagated by homology from SMP0221793

Summary:
Cardiolipin (CL) is an important component of the inner mitochondrial membrane where it constitutes about 20% of the total lipid composition. It is essential for the optimal function of numerous enzymes that are involved in mitochondrial energy metabolism (Wikipedia). Cardiolipin biosynthesis occurs mainly in the mitochondria, but there also exists an alternative synthesis route for CDP-diacylglycerol that takes place in the endoplasmic reticulum. This second route may supplement this pathway. All membrane-localized enzymes are coloured dark green in the image. First, dihydroxyacetone phosphate (or glycerone phosphate) from glycolysis is used by the cytosolic enzyme glycerol-3-phosphate dehydrogenase [NAD(+)] to synthesize sn-glycerol 3-phosphate. Second, the mitochondrial outer membrane enzyme glycerol-3-phosphate acyltransferase esterifies an acyl-group to the sn-1 position of sn-glycerol 3-phosphate to form 1-acyl-sn-glycerol 3-phosphate (lysophosphatidic acid or LPA). Third, the enzyme 1-acyl-sn-glycerol-3-phosphate acyltransferase converts LPA into phosphatidic acid (PA or 1,2-diacyl-sn-glycerol 3-phosphate) by esterifying an acyl-group to the sn-2 position of the glycerol backbone. PA is then transferred to the inner mitochondrial membrane to continue cardiolipin synthesis. Fourth, magnesium-dependent phosphatidate cytidylyltransferase catalyzes the conversion of PA into CDP-diacylglycerol. Fifth, CDP-diacylglycerol--glycerol-3-phosphate 3-phosphatidyltransferase synthesizes phosphatidylglycerophosphate (PGP). Sixth, phosphatidylglycerophosphatase and protein-tyrosine phosphatase dephosphorylates PGP to form phosphatidylglycerol (PG). Last, cardiolipin synthase catalyzes the synthesis of cardiolipin by transferring a phosphatidyl group from a second CDP-diacylglycerol to PG. It requires a divalent metal cation cofactor.

References:
PMID 15057822, PMID 22673903, PMID 15489334, PMID 15632090